Peptide metabolism in Escherichia coli E482
Subsystem of AGORA2 Escherichia coli E482, a genome-scale metabolic model of Escherichia coli E482, version 2.01. It holds 18 reactions and 10 genes.

- L-alanyl-L-aspartate + H2O <=> L-alanine + L-aspartate in the cytosol. Hydrolysis of L-alanyl-L-aspartate (EC 3.4.11.23), encoded by (WP_001018194.1 or ERDG_RS05295) or ERDG_RS05710 or ERDG_RS10910 or ERDG_RS18300 or ERDG_RS21490 or ERDG_RS19025 or (ERDG_RS11620 or WP_000133580.1) or (ERDG_RS19025 or ERDG_RS04140).
- L-alanyl-L-glutamine + H2O <=> L-alanine + L-glutamine in the cytosol. Hydrolysis of L-alanyl-L-glutamine (EC 3.4.11.23), encoded by (ERDG_RS05295 or WP_001018194.1) or ERDG_RS05710 or ERDG_RS10910 or ERDG_RS18300 or ERDG_RS21490 or ERDG_RS19025 or (WP_000133580.1 or ERDG_RS11620) or (ERDG_RS04140 or ERDG_RS19025).
- L-alanyl-L-glutamate + H2O <=> L-alanine + L-glutamate in the cytosol. Hydrolysis of L-alanyl-L-glutamate (EC 3.4.11.23), encoded by (WP_001018194.1 or ERDG_RS05295) or ERDG_RS05710 or ERDG_RS10910 or ERDG_RS18300 or ERDG_RS21490 or ERDG_RS19025 or (WP_000133580.1 or ERDG_RS11620) or (ERDG_RS19025 or ERDG_RS04140).
- L-alanylglycine + H2O <=> L-alanine + Glycine in the cytosol. Hydrolysis of L-alanylglycine (EC 3.4.11.23), encoded by (ERDG_RS05295 or WP_001018194.1) or ERDG_RS05710 or ERDG_RS10910 or ERDG_RS18300 or ERDG_RS21490 or ERDG_RS19025 or (ERDG_RS11620 or WP_000133580.1) or (ERDG_RS04140 or ERDG_RS19025).
- L-alanyl-L-histidine + H2O <=> L-alanine + L-histidine in the cytosol. Hydrolysis of L-alanyl-L-histidine (EC 3.4.11.23), encoded by (ERDG_RS05295 or WP_001018194.1) or ERDG_RS05710 or ERDG_RS10910 or ERDG_RS18300 or ERDG_RS21490 or ERDG_RS19025 or (WP_000133580.1 or ERDG_RS11620) or (ERDG_RS04140 or ERDG_RS19025).
- L-alanyl-L-leucine + H2O <=> L-alanine + L-leucine in the cytosol. Hydrolysis of L-alanyl-L-leucine (EC 3.4.11.23), encoded by (ERDG_RS05295 or WP_001018194.1) or ERDG_RS05710 or ERDG_RS10910 or ERDG_RS18300 or ERDG_RS21490 or ERDG_RS19025 or (WP_000133580.1 or ERDG_RS11620) or (ERDG_RS19025 or ERDG_RS04140).
- L-alanyl-L-threonine + H2O <=> L-alanine + L-threonine in the cytosol. Hydrolysis of L-alanyl-L-threonine (EC 3.4.11.23), encoded by (WP_001018194.1 or ERDG_RS05295) or ERDG_RS05710 or ERDG_RS10910 or ERDG_RS18300 or ERDG_RS21490 or ERDG_RS19025 or (WP_000133580.1 or ERDG_RS11620) or (ERDG_RS04140 or ERDG_RS19025).
- H2O + L-methionyl-L-alanine <=> L-alanine + L-methionine in the cytosol. Hydrolysis of L-methionyl-L-alanine (EC 3.4.11.23), encoded by (ERDG_RS05295 or WP_001018194.1) or ERDG_RS05710 or ERDG_RS10910 or ERDG_RS18300 or ERDG_RS21490 or ERDG_RS19025 or (ERDG_RS11620 or WP_000133580.1) or (ERDG_RS19025 or ERDG_RS04140).
- Glycyl-L-methionine + H2O <=> Glycine + L-methionine in the cytosol. Hydrolysis of Glycyl-L-methionine (EC 3.4.11.23), encoded by (ERDG_RS05295 or WP_001018194.1) or ERDG_RS05710 or ERDG_RS10910 or ERDG_RS18300 or ERDG_RS21490 or ERDG_RS19025 or (WP_000133580.1 or ERDG_RS11620) or (ERDG_RS04140 or ERDG_RS19025).
- Glycyl-L-asparagine + H2O <=> L-asparagine + Glycine in the cytosol. Hydrolysis of Glycyl-L-asparagine (EC 3.4.11.23), encoded by (WP_001018194.1 or ERDG_RS05295) or ERDG_RS05710 or ERDG_RS10910 or ERDG_RS18300 or ERDG_RS21490 or ERDG_RS19025 or (ERDG_RS11620 or WP_000133580.1) or (ERDG_RS19025 or ERDG_RS04140).
- Glycyl-L-aspartate + H2O <=> L-aspartate + Glycine in the cytosol. Hydrolysis of Glycyl-L-aspartate (EC 3.4.11.23), encoded by (WP_001018194.1 or ERDG_RS05295) or ERDG_RS05710 or ERDG_RS10910 or ERDG_RS18300 or ERDG_RS21490 or ERDG_RS19025 or (ERDG_RS11620 or WP_000133580.1) or (ERDG_RS19025 or ERDG_RS04140).
- Glycyl-L-glutamine + H2O <=> L-glutamine + Glycine in the cytosol. Hydrolysis of Glycyl-L-glutamine (EC 3.4.11.23), encoded by (ERDG_RS05295 or WP_001018194.1) or ERDG_RS05710 or ERDG_RS10910 or ERDG_RS18300 or ERDG_RS21490 or ERDG_RS19025 or (ERDG_RS11620 or WP_000133580.1) or (ERDG_RS04140 or ERDG_RS19025).
- Glycyl-L-glutamate + H2O <=> L-glutamate + Glycine in the cytosol. Hydrolysis of Glycyl-L-glutamate (EC 3.4.11.23), encoded by (WP_001018194.1 or ERDG_RS05295) or ERDG_RS05710 or ERDG_RS10910 or ERDG_RS18300 or ERDG_RS21490 or ERDG_RS19025 or (ERDG_RS11620 or WP_000133580.1) or (ERDG_RS04140 or ERDG_RS19025).
- Glycylleucine + H2O <=> Glycine + L-leucine in the cytosol. Hydrolysis of Glycylleucine (EC 3.4.11.2), encoded by (WP_001018194.1 or ERDG_RS05295) or ERDG_RS05710 or ERDG_RS10910 or ERDG_RS18300 or ERDG_RS21490 or ERDG_RS19025 or (WP_000133580.1 or ERDG_RS11620) or (ERDG_RS04140 or ERDG_RS19025).
- Glycylphenylalanine + H2O <=> Glycine + L-phenylalanine in the cytosol. Hydrolysis of Glycylphenylalanine (EC 3.4.11.2), encoded by (WP_001018194.1 or ERDG_RS05295) or ERDG_RS05710 or ERDG_RS10910 or ERDG_RS18300 or ERDG_RS21490 or ERDG_RS19025 or (ERDG_RS11620 or WP_000133580.1) or (ERDG_RS19025 or ERDG_RS04140).
- Glycylproline + H2O <=> Glycine + L-proline in the cytosol. Hydrolysis of Prolylglycine (EC 3.4.13.18), encoded by (ERDG_RS05295 or WP_001018194.1) or ERDG_RS05710 or ERDG_RS10910 or ERDG_RS18300 or ERDG_RS21490 or ERDG_RS19025 or (WP_000133580.1 or ERDG_RS11620) or (ERDG_RS19025 or ERDG_RS04140).
- Glycyl-L-tyrosine + H2O <=> Glycine + L-tyrosine in the cytosol. Hydrolysis of Glycyl-L-tyrosine (EC 3.4.11.23), encoded by (WP_001018194.1 or ERDG_RS05295) or ERDG_RS05710 or ERDG_RS10910 or ERDG_RS18300 or ERDG_RS21490 or ERDG_RS19025 or (WP_000133580.1 or ERDG_RS11620) or (ERDG_RS19025 or ERDG_RS04140).
- Gly-Cys + H2O => L-cysteine + Glycine in the cytosol. Gly-Cys aminopeptidase, encoded by (WP_001018194.1 or ERDG_RS05295) or ERDG_RS05710 or ERDG_RS10910 or ERDG_RS18300 or ERDG_RS21490 or ERDG_RS19025 or (WP_000133580.1 or ERDG_RS11620) or (ERDG_RS19025 or ERDG_RS04140).

Genes: WP_001018194.1, ERDG_RS05295, ERDG_RS05710, ERDG_RS10910, ERDG_RS18300, ERDG_RS21490, ERDG_RS19025, ERDG_RS11620, WP_000133580.1, ERDG_RS04140